One subsystem of AGORA2 Campylobacter coli 1148, a genome-scale metabolic model of Campylobacter coli 1148, version 2.01: 12 reactions and 11 genes.

1. acyl-carrier protein synthase, EC 2.7.8.7
   apoprotein + CoA -> acyl carrier protein + H+ + adenosine 3,5-bismonophosphate(4-)  (cytosol)
   Genes: CCO25_RS03025

2. ATP:Pantothenate 4-Phosphotransferase, EC 2.7.1.33
   ATP + pantetheine <-> ADP + H+ + Pantetheine 4-phosphate  (cytosol)
   Genes: 887292.3.140_9.peg

3. Phosphopantetheine Adenylyltransferase (Ec 2.7.7.3)
   ATP + H+ + Pantetheine 4-phosphate -> Dephospho-CoA + Diphosphate  (cytosol)
   Genes: 887292.3.1540_15.peg

4. Dephospho Coenzyme A Kinase, EC 2.7.1.24
   ATP + Dephospho-CoA -> ADP + CoA + H+  (cytosol)
   Genes: 887292.3.495_12.peg

5. 2 dehydropantoate formaldehyde lyase 3 methyl 2 oxobutanoate forming
   2-Dehydropantoate <-> 3-methyl-2-oxobutanoate + formaldehyde  (cytosol)
   Genes: CCO25_RS01675

6. 3-methyl-2-oxobutanoate hydroxymethyltransferase, EC 2.1.2.11
   3-methyl-2-oxobutanoate + H2O + 5,10-Methylenetetrahydrofolate -> 2-Dehydropantoate + 5,6,7,8-Tetrahydrofolate  (cytosol)
   Genes: 887292.3.1260.peg

7. 2 dehydropantoate 2 reductase, EC 1.1.1.169
   2-Dehydropantoate + H+ + NADPH <-> NADP+ + (R)-Pantoate  (cytosol)
   Genes: ilvC [WP_002776360.1] or CCO25_RS05050

8. pantothenate synthase, EC 6.3.2.1
   beta-alanine + ATP + (R)-Pantoate -> AMP + H+ + (R)-Pantothenate + Diphosphate  (cytosol)
   Genes: 887292.3.1259.peg

9. Pantothenate Kinase, EC 2.7.1.33
   ATP + (R)-Pantothenate -> D-4-Phosphopantothenate + ADP + H+  (cytosol)
   Genes: 887292.3.140_9.peg

10. Phosphopantothenate-Cysteine Ligase, EC 6.3.2.-, 6.3.2.5
   D-4-Phosphopantothenate + ATP + L-cysteine -> N-((R)-4-Phosphopantothenoyl)-L-cysteine + AMP + H+ + Diphosphate  (cytosol)
   Genes: CCO25_RS00890

11. Phosphopantothenoylcysteine Decarboxylase, EC 4.1.1.36
   N-((R)-4-Phosphopantothenoyl)-L-cysteine + H+ -> CO2 + Pantetheine 4-phosphate  (cytosol)
   Genes: 887292.3.1590.peg

12. (R)-4-Phosphopantothenate:L-Cysteine Ligase Ec:6.3.2.5
   D-4-Phosphopantothenate + CTP + L-cysteine -> N-((R)-4-Phosphopantothenoyl)-L-cysteine + CMP + H+ + Diphosphate  (cytosol)
   Genes: 887292.3.1590.peg

Genes: CCO25_RS01675, CCO25_RS03025, 887292.3.495_12.peg, ilvC, CCO25_RS05050, 887292.3.1260.peg, 887292.3.1259.peg, 887292.3.140_9.peg, 887292.3.1590.peg, CCO25_RS00890, 887292.3.1540_15.peg

Subsystem: CoA synthesis